Pathway: 2-Oxocarboxylic acid metabolism - Agrobacterium rubi
KEGG pathway arui01210
Organism: Agrobacterium rubi (Prokaryotes > Bacteria > Alphaproteobacteria > Agrobacterium)
Projected from a reference pathway through KEGG orthologs, so not all of it need apply to this organism.
Class: Pathway map

## Valine/isoleucine biosynthesis, pyruvate => valine / 2-oxobutanoate => isoleucine (module M00019, complete in this genome)
(1) Pyruvate => (S)-2-Acetolactate. (S)-2-Acetolactate + CO2 <=> 2 Pyruvate (R00226, EC 2.2.1.6). Catalysed by acetolactate synthase I/II/III large subunit: G6M88_02760, G6M88_03200, G6M88_24240; acetolactate synthase I/III small subunit: ilvN (G6M88_02755).
(2) (S)-2-Acetolactate <=> 3-Hydroxy-3-methyl-2-oxobutanoic acid (R05071, EC 1.1.1.86). Catalysed by ketol-acid reductoisomerase: ilvC (G6M88_02700).
(3) 3-Hydroxy-3-methyl-2-oxobutanoic acid => (R)-2,3-Dihydroxy-3-methylbutanoate. (R)-2,3-Dihydroxy-3-methylbutanoate + NADP+ <=> 3-Hydroxy-3-methyl-2-oxobutanoic acid + NADPH + H+ (R04440, EC 1.1.1.86). Catalysed by ketol-acid reductoisomerase: ilvC.
* Alternative to steps 2-3: (S)-2-Acetolactate => (R)-2,3-Dihydroxy-3-methylbutanoate. (R)-2,3-Dihydroxy-3-methylbutanoate + NADP+ <=> (S)-2-Acetolactate + NADPH + H+ (R04439, EC 1.1.1.86). Catalysed by ketol-acid reductoisomerase: ilvC.
(4) (R)-2,3-Dihydroxy-3-methylbutanoate => 3-Methyl-2-oxobutanoic acid. (R)-2,3-Dihydroxy-3-methylbutanoate <=> 3-Methyl-2-oxobutanoic acid + H2O (R04441, EC 4.2.1.9). Catalysed by dihydroxy-acid dehydratase: ilvD (G6M88_02485).
(5) 3-Methyl-2-oxobutanoic acid <=> L-Valine. L-Valine + 2-Oxoglutarate <=> 3-Methyl-2-oxobutanoic acid + L-Glutamate (R01214, EC 2.6.1.42). Catalysed by branched-chain amino acid aminotransferase: G6M88_11515.
(6) New starting compound: 2-Oxobutanoate => (S)-2-Aceto-2-hydroxybutanoate. Pyruvate + 2-Oxobutanoate <=> (S)-2-Aceto-2-hydroxybutanoate + CO2 (R08648, EC 2.2.1.6). Catalysed by acetolactate synthase I/II/III large subunit: G6M88_02760, G6M88_03200, G6M88_24240; acetolactate synthase I/III small subunit: ilvN.
(7) (S)-2-Aceto-2-hydroxybutanoate <=> (R)-3-Hydroxy-3-methyl-2-oxopentanoate (R05069, EC 1.1.1.86). Catalysed by ketol-acid reductoisomerase: ilvC.
(8) (R)-3-Hydroxy-3-methyl-2-oxopentanoate => (R)-2,3-Dihydroxy-3-methylpentanoate. (R)-2,3-Dihydroxy-3-methylpentanoate + NADP+ <=> (R)-3-Hydroxy-3-methyl-2-oxopentanoate + NADPH + H+ (R05068, EC 1.1.1.86). Catalysed by ketol-acid reductoisomerase: ilvC.
(9) (R)-2,3-Dihydroxy-3-methylpentanoate => (S)-3-Methyl-2-oxopentanoic acid. (R)-2,3-Dihydroxy-3-methylpentanoate <=> (S)-3-Methyl-2-oxopentanoic acid + H2O (R05070, EC 4.2.1.9). Catalysed by dihydroxy-acid dehydratase: ilvD.
(10) (S)-3-Methyl-2-oxopentanoic acid <=> L-Isoleucine. L-Isoleucine + 2-Oxoglutarate <=> (S)-3-Methyl-2-oxopentanoic acid + L-Glutamate (R02199, EC 2.6.1.42). Catalysed by branched-chain amino acid aminotransferase: G6M88_11515.

## Citrate cycle, first carbon oxidation, oxaloacetate => 2-oxoglutarate (module M00010, complete in this genome)
(1) Oxaloacetate + Acetyl-CoA => Citrate. Citrate + CoA <=> Acetyl-CoA + H2O + Oxaloacetate (R00351, EC 2.3.3.1). Catalysed by citrate synthase: gltA (G6M88_00340), G6M88_20210, G6M88_20215.
(2) Citrate => Isocitrate. Citrate <=> cis-Aconitate + H2O (R01325, EC 4.2.1.3). Catalysed by aconitate hydratase A / 2-methylisocitrate dehydratase: acnA (G6M88_07225). Then: Isocitrate <=> cis-Aconitate + H2O (R01900, EC 4.2.1.3). Catalysed by aconitate hydratase A / 2-methylisocitrate dehydratase: acnA. Alternatively: Citrate <=> Isocitrate (R01324, EC 4.2.1.3). Catalysed by aconitate hydratase A / 2-methylisocitrate dehydratase: acnA.
(3) Isocitrate => 2-Oxoglutarate. Isocitrate + NADP+ <=> Oxalosuccinate + NADPH + H+ (R01899, EC 1.1.1.42). Catalysed by isocitrate dehydrogenase: G6M88_01485. Then: Oxalosuccinate <=> 2-Oxoglutarate + CO2 (R00268, EC 1.1.1.42). Catalysed by isocitrate dehydrogenase: G6M88_01485. Alternatively: Isocitrate + NADP+ <=> 2-Oxoglutarate + CO2 + NADPH + H+ (R00267, EC 1.1.1.42). Catalysed by isocitrate dehydrogenase: G6M88_01485.

## Ornithine biosynthesis, glutamate => ornithine (module M00028, complete in this genome)
(1) L-Glutamate => N-Acetyl-L-glutamate. Acetyl-CoA + L-Glutamate <=> CoA + N-Acetyl-L-glutamate (R00259, EC 2.3.1.1). Catalysed by glutamate N-acetyltransferase / amino-acid N-acetyltransferase: argJ (G6M88_21515).
(2) N-Acetyl-L-glutamate => N-Acetyl-L-glutamate 5-phosphate. ATP + N-Acetyl-L-glutamate <=> ADP + N-Acetyl-L-glutamate 5-phosphate (R02649, EC 2.7.2.8). Catalysed by acetylglutamate kinase: argB (G6M88_09235).
(3) N-Acetyl-L-glutamate 5-phosphate => N-Acetyl-L-glutamate 5-semialdehyde. N-Acetyl-L-glutamate 5-semialdehyde + Orthophosphate + NADP+ <=> N-Acetyl-L-glutamate 5-phosphate + NADPH + H+ (R03443, EC 1.2.1.38). Catalysed by N-acetyl-gamma-glutamyl-phosphate reductase: argC (G6M88_13700).
(4) N-Acetyl-L-glutamate 5-semialdehyde => N-Acetylornithine. N-Acetylornithine + 2-Oxoglutarate <=> N-Acetyl-L-glutamate 5-semialdehyde + L-Glutamate (R02283, EC 2.6.1.11). Catalysed by acetylornithine/N-succinyldiaminopimelate aminotransferase: G6M88_09560.
(5) N-Acetylornithine => L-Ornithine. N-Acetylornithine + H2O <=> Acetate + L-Ornithine (R00669, EC 3.5.1.16). Catalysed by acetylornithine deacetylase: G6M88_15855, argE (G6M88_19320), argE (G6M88_21680). Alternatively: N-Acetylornithine + L-Glutamate <=> L-Ornithine + N-Acetyl-L-glutamate (R02282, EC 2.3.1.35). Catalysed by glutamate N-acetyltransferase / amino-acid N-acetyltransferase: argJ.

## Leucine biosynthesis, 2-oxoisovalerate => 2-oxoisocaproate (module M00432, complete in this genome)
(1) 3-Methyl-2-oxobutanoic acid + Acetyl-CoA => alpha-Isopropylmalate. alpha-Isopropylmalate + CoA <=> Acetyl-CoA + 3-Methyl-2-oxobutanoic acid + H2O (R01213, EC 2.3.3.13). Catalysed by 2-isopropylmalate synthase: leuA (G6M88_03870).
(2) alpha-Isopropylmalate => (2R,3S)-3-Isopropylmalate. alpha-Isopropylmalate <=> 2-Isopropylmaleate + H2O (R03968, EC 4.2.1.33). Catalysed by 3-isopropylmalate/(R)-2-methylmalate dehydratase large subunit: leuC (G6M88_07110), leuC (G6M88_20650); 3-isopropylmalate/(R)-2-methylmalate dehydratase small subunit: leuD (G6M88_07360), leuD (G6M88_20655). Then: (2R,3S)-3-Isopropylmalate <=> 2-Isopropylmaleate + H2O (R04001, EC 4.2.1.33). Catalysed by 3-isopropylmalate/(R)-2-methylmalate dehydratase large subunit: leuC; 3-isopropylmalate/(R)-2-methylmalate dehydratase small subunit: leuD.
(3) (2R,3S)-3-Isopropylmalate => 4-Methyl-2-oxopentanoate. (2R,3S)-3-Isopropylmalate + NAD+ <=> (2S)-2-Isopropyl-3-oxosuccinate + NADH + H+ (R04426, EC 1.1.1.85). Catalysed by 3-isopropylmalate dehydrogenase: leuB (G6M88_07365). Then: 4-Methyl-2-oxopentanoate + CO2 <=> (2S)-2-Isopropyl-3-oxosuccinate (R01652). Non-enzymatic.

## Isoleucine biosynthesis, pyruvate => 2-oxobutanoate (module M00535, partly present)
(1) Pyruvate => (R)-2-Methylmalate. Reaction R07399. No gene is listed for this step.
(2) (R)-2-Methylmalate => 2-Methylmaleate. (R)-2-Methylmalate <=> 2-Methylmaleate + H2O (R03896, EC 4.2.1.35). Catalysed by 3-isopropylmalate/(R)-2-methylmalate dehydratase large subunit: leuC; 3-isopropylmalate/(R)-2-methylmalate dehydratase small subunit: leuD.
(3) 2-Methylmaleate => D-erythro-3-Methylmalate. 2-Methylmaleate + H2O <=> D-erythro-3-Methylmalate (R03898, EC 4.2.1.35). Catalysed by 3-isopropylmalate/(R)-2-methylmalate dehydratase large subunit: leuC; 3-isopropylmalate/(R)-2-methylmalate dehydratase small subunit: leuD.
(4) D-erythro-3-Methylmalate => 2-Oxobutanoate. 2-Oxobutanoate + CO2 + NADH + H+ <=> D-erythro-3-Methylmalate + NAD+ (R00994, EC 1.1.1.85). Catalysed by 3-isopropylmalate dehydrogenase: leuB.

## Further reactions
* L-Aspartate => 4-Phospho-L-aspartate. ATP + L-Aspartate <=> ADP + 4-Phospho-L-aspartate (R00480, EC 2.7.2.4). Catalysed by aspartate kinase: G6M88_16780.
* 4-Phospho-L-aspartate => L-Aspartate 4-semialdehyde. L-Aspartate 4-semialdehyde + Orthophosphate + NADP+ <=> 4-Phospho-L-aspartate + NADPH + H+ (R02291, EC 1.2.1.11). Catalysed by aspartate-semialdehyde dehydrogenase: G6M88_19535.
* Links 2-Oxoglutarate + L-Phenylalanine and L-Glutamate + Phenylpyruvate. L-Phenylalanine + 2-Oxoglutarate <=> Phenylpyruvate + L-Glutamate (R00694, EC 2.6.1.1). Catalysed by aspartate aminotransferase: G6M88_03560.
* Links 2-Oxoglutarate + L-Tyrosine and L-Glutamate + 3-(4-Hydroxyphenyl)pyruvate. L-Tyrosine + 2-Oxoglutarate <=> 3-(4-Hydroxyphenyl)pyruvate + L-Glutamate (R00734, EC 2.6.1.1). Catalysed by aspartate aminotransferase: G6M88_03560.
* 2-Oxoglutarate => Succinyl-CoA. 2-Oxoglutarate + CoA + NAD+ <=> Succinyl-CoA + CO2 + NADH + H+ (R08549, EC 1.2.1.105). Catalysed by 2-oxoglutarate dehydrogenase E1 component: G6M88_06630; dihydrolipoyl dehydrogenase: lpdA (G6M88_00920), G6M88_06610; 2-oxoglutarate dehydrogenase E2 component (dihydrolipoamide succinyltransferase): odhB (G6M88_06625).
* 2-Oxoadipate => Glutaryl-CoA. 2-Oxoadipate + CoA + NAD+ <=> Glutaryl-CoA + CO2 + NADH + H+ (R01933, EC 1.2.1.-). Catalysed by dihydrolipoyl dehydrogenase: lpdA, G6M88_06610; 2-oxoglutarate dehydrogenase E2 component (dihydrolipoamide succinyltransferase): odhB.
* Pyruvate => Acetyl-CoA. Pyruvate + CoA + NAD+ <=> Acetyl-CoA + CO2 + NADH + H+ (R00209, EC 1.2.1.104). Catalysed by pyruvate dehydrogenase E1 component subunit alpha: pdhA (G6M88_00945); pyruvate dehydrogenase E1 component subunit beta: G6M88_00940; dihydrolipoyl dehydrogenase: lpdA, G6M88_06610; pyruvate dehydrogenase E2 component (dihydrolipoyllysine-residue acetyltransferase): G6M88_00930.
* 3-Methyl-2-oxobutanoic acid => 2-Methylpropanoyl-CoA. 3-Methyl-2-oxobutanoic acid + CoA + NAD+ <=> 2-Methylpropanoyl-CoA + CO2 + NADH + H+ (R01210, EC 1.2.1.25). Catalysed by dihydrolipoyl dehydrogenase: lpdA, G6M88_06610.
* 2-Oxobutanoate <=> (S)-2-Aminobutanoate. (S)-2-Aminobutanoate + 2-Oxoglutarate <=> 2-Oxobutanoate + L-Glutamate (R10991, EC 2.6.1.42). Catalysed by branched-chain amino acid aminotransferase: G6M88_11515.
* (S)-3-Methyl-2-oxopentanoic acid => (S)-2-Methylbutanoyl-CoA. (S)-3-Methyl-2-oxopentanoic acid + CoA + NAD+ <=> (S)-2-Methylbutanoyl-CoA + CO2 + NADH + H+ (R03171, EC 1.2.1.25). Catalysed by dihydrolipoyl dehydrogenase: lpdA, G6M88_06610.
* Oxaloacetate <=> L-Aspartate. L-Aspartate + 2-Oxoglutarate <=> Oxaloacetate + L-Glutamate (R00355, EC 2.6.1.1). Catalysed by aspartate aminotransferase: G6M88_03560.
* alpha-Isopropylmalate => (2R,3S)-3-Isopropylmalate. (2R,3S)-3-Isopropylmalate <=> alpha-Isopropylmalate (R10170, EC 4.2.1.33). Catalysed by 3-isopropylmalate/(R)-2-methylmalate dehydratase large subunit: leuC; 3-isopropylmalate/(R)-2-methylmalate dehydratase small subunit: leuD.
* (2R,3S)-3-Isopropylmalate => 4-Methyl-2-oxopentanoate. (2R,3S)-3-Isopropylmalate + NAD+ <=> 4-Methyl-2-oxopentanoate + CO2 + NADH + H+ (R10052, EC 1.1.1.85). Catalysed by 3-isopropylmalate dehydrogenase: leuB.
* 4-Methyl-2-oxopentanoate <=> L-Leucine. L-Leucine + 2-Oxoglutarate <=> 4-Methyl-2-oxopentanoate + L-Glutamate (R01090, EC 2.6.1.42). Catalysed by branched-chain amino acid aminotransferase: G6M88_11515.
* 4-Methyl-2-oxopentanoate => 3-Methylbutanoyl-CoA. 4-Methyl-2-oxopentanoate + CoA + NAD+ <=> 3-Methylbutanoyl-CoA + CO2 + NADH + H+ (R01651, EC 1.2.1.25). Catalysed by dihydrolipoyl dehydrogenase: lpdA, G6M88_06610.
* 2-(2'-Methylthio)ethylmalic acid <=> 3-(2'-Methylthio)ethylmalic acid (R08620, EC 4.2.1.170). Catalysed by 3-isopropylmalate/(R)-2-methylmalate dehydratase large subunit: leuC.
* Links 2-Oxo-5-methylthiopentanoic acid and Homomethionine. 2-Oxo-5-methylthiopentanoic acid + L-Amino acid <=> Homomethionine + 2-Oxo acid (R08622, EC 2.6.1.-). Catalysed by branched-chain amino acid aminotransferase: G6M88_11515.
* 2-(3'-Methylthio)propylmalic acid <=> 3-(3'-Methylthio)propylmalic acid (R08624, EC 4.2.1.170). Catalysed by 3-isopropylmalate/(R)-2-methylmalate dehydratase large subunit: leuC.
* Links 2-Oxo-6-methylthiohexanoic acid and Dihomomethionine. 2-Oxo-6-methylthiohexanoic acid + L-Amino acid <=> Dihomomethionine + 2-Oxo acid (R08626, EC 2.6.1.-). Catalysed by branched-chain amino acid aminotransferase: G6M88_11515.
* 2-(4'-Methylthio)butylmalic acid <=> 3-(4'-Methylthio)butylmalic acid (R08628, EC 4.2.1.170). Catalysed by 3-isopropylmalate/(R)-2-methylmalate dehydratase large subunit: leuC.
* 2-(5'-Methylthio)pentylmalic acid <=> 3-(5'-Methylthio)pentylmalic acid (R08634, EC 4.2.1.170). Catalysed by 3-isopropylmalate/(R)-2-methylmalate dehydratase large subunit: leuC.
* 2-(6'-Methylthio)hexylmalic acid <=> 3-(6'-Methylthio)hexylmalic acid (R08641, EC 4.2.1.170). Catalysed by 3-isopropylmalate/(R)-2-methylmalate dehydratase large subunit: leuC.
* 2-(7'-Methylthio)heptylmalic acid <=> 3-(7'-Methylthio)heptylmalic acid (R08645, EC 4.2.1.170). Catalysed by 3-isopropylmalate/(R)-2-methylmalate dehydratase large subunit: leuC.

## Modules complete in this genome
* Valine/isoleucine biosynthesis, pyruvate => valine / 2-oxobutanoate => isoleucine (M00019)
* Ornithine biosynthesis, glutamate => ornithine (M00028)
* Citrate cycle, first carbon oxidation, oxaloacetate => 2-oxoglutarate (M00010)
* Citrate cycle, second carbon oxidation, 2-oxoglutarate => oxaloacetate (M00011)
* Leucine biosynthesis, 2-oxoisovalerate => 2-oxoisocaproate (M00432)
* Pyruvate oxidation, pyruvate => acetyl-CoA (M00307)
